One subsystem of Model Exported from COBRA Toolbox (emilpaulitz/PCM), a genome-scale metabolic model of an organism or community that the file does not name: 6 reactions and 2 genes.

- Violaxanthin + 0.446876 prot_standard -> neoxanthin in the chloroplast. violaxanthin-neoxanthin isomerase (epoxide-opening) (EC 5.3.99.9), no gene assigned. Rhea 10128, 10129; KEGG R06948; MetaNetX MNXR145778.
- neoxanthin + 0.446876 prot_standard -> Violaxanthin in the chloroplast. violaxanthin-neoxanthin isomerase (epoxide-opening) (reversible) (EC 5.3.99.9), no gene assigned. Rhea 10128, 10129; KEGG R06948; MetaNetX MNXR145778.
- neoxanthin + 23.1524 prot_G01013 -> 9'-cis-Neoxanthin in the chloroplast. rxn04758 (EC 1.14.15.24), encoded by ATKyr_1_4G32950. KEGG R06949; MetaNetX MNXR110672.
- 9'-cis-Neoxanthin + 23.1524 prot_G01013 -> neoxanthin in the chloroplast. R06949 (reversible) (EC 1.14.15.24), encoded by ATKyr_1_4G32950. KEGG R06949; MetaNetX MNXR110672.
- neoxanthin + 0.413343 prot_G01312 -> 9'-cis-Neoxanthin in the chloroplast. rxn04758 (EC 1.14.15.24), encoded by ATKyr_1_5G51480. KEGG R06949; MetaNetX MNXR110672.
- 9'-cis-Neoxanthin + 0.413343 prot_G01312 -> neoxanthin in the chloroplast. R06949 (reversible) (EC 1.14.15.24), encoded by ATKyr_1_5G51480. KEGG R06949; MetaNetX MNXR110672.

Subsystem: MetaCyc:neoxanthin biosynthesis